Path2Models BMID000000142198: genome-scale metabolic model of Campylobacter jejuni subsp. jejuni serotype HS21 (strain M1 / 99/308)
Generated automatically from KEGG and MetaCyc with the SuBliMinaL Toolbox for the Path2Models project (PMID 24180668). The file also holds 708 placeholder transport steps without genes, one for each metabolite, which are not listed.

The model has 660 reactions, 1358 metabolites and 382 genes. Metabolites by compartment: intracellular 663, extracellular 662, biomass 33.
The model assigns no subsystems; reactions are grouped by the KEGG pathway of their KEGG reaction, so a group may be only a fragment of its pathway. Arrows are two-way because the pipeline did not curate directions.

Subsystems (reactions, genes):
- Purine metabolism: 63, 45
- Fatty acid biosynthesis: 42, 10
- Pyrimidine metabolism: 37, 32
- Pyruvate metabolism: 30, 30
- Arginine and proline metabolism: 29, 15
- Phenylalanine, tyrosine and tryptophan biosynthesis: 29, 17
- Glycolysis / Gluconeogenesis: 24, 21
- Amino sugar and nucleotide sugar metabolism: 24, 22
- Citrate cycle (TCA cycle): 24, 21
- Valine, leucine and isoleucine biosynthesis: 24, 11
- Methane metabolism: 23, 20
- Carbon fixation pathways in prokaryotes: 23, 35
- Alanine, aspartate and glutamate metabolism: 23, 18
- Cysteine and methionine metabolism: 23, 13
- Aminoacyl-tRNA biosynthesis: 23, 27
- Carbon fixation in photosynthetic organisms: 19, 12
- Reactions with no subsystem: 19, 31
- Glycerophospholipid metabolism: 19, 13
- Lipopolysaccharide biosynthesis: 19, 15
- Folate biosynthesis: 19, 13
- Glycine, serine and threonine metabolism: 18, 16
- One carbon pool by folate: 18, 11
- Nitrogen metabolism: 17, 10
- Biotin metabolism: 17, 11
- Pentose phosphate pathway: 15, 12
- Terpenoid backbone biosynthesis: 15, 10
- Pantothenate and CoA biosynthesis: 14, 10
- Peptidoglycan biosynthesis: 14, 10
- Lysine biosynthesis: 13, 12
- Porphyrin and chlorophyll metabolism: 12, 13
- Glyoxylate and dicarboxylate metabolism: 11, 14
- Histidine metabolism: 10, 10
- Thiamine metabolism: 10, 9
- Propanoate metabolism: 9, 11
- Ubiquinone and other terpenoid-quinone biosynthesis: 9, 6
- Riboflavin metabolism: 9, 6
- Nicotinate and nicotinamide metabolism: 9, 5
- Selenocompound metabolism: 8, 8
- Fructose and mannose metabolism: 7, 4
- Sulfur metabolism: 7, 5
- Valine, leucine and isoleucine degradation: 7, 5
- Biosynthesis of unsaturated fatty acids: 6, 5
- D-Glutamine and D-glutamate metabolism: 6, 6
- Glutathione metabolism: 6, 5
- Starch and sucrose metabolism: 5, 5
- Cyanoamino acid metabolism: 5, 3
- C5-Branched dibasic acid metabolism: 5, 7
- Phenylalanine metabolism: 5, 3
- Inositol phosphate metabolism: 4, 2
- Taurine and hypotaurine metabolism: 4, 5
- Streptomycin biosynthesis: 4, 6
- Glycerolipid metabolism: 4, 4
- Ether lipid metabolism: 4, 1
- Vitamin B6 metabolism: 4, 4
- Galactose metabolism: 3, 4
- Pentose and glucuronate interconversions: 3, 3
- Glucosinolate biosynthesis: 3, 1
- Butanoate metabolism: 3, 8
- Tyrosine metabolism: 3, 2
- Novobiocin biosynthesis: 2, 3
- Isoquinoline alkaloid biosynthesis: 2, 2
- Tropane, piperidine and pyridine alkaloid biosynthesis: 2, 2
- Benzoate degradation: 2, 2
- D-Alanine metabolism: 2, 2
- Polyketide sugar unit biosynthesis: 2, 4
- Arachidonic acid metabolism: 2, 2
- alpha-Linolenic acid metabolism: 2, 1
- Ascorbate and aldarate metabolism: 1, 1
- Dioxin degradation: 1, 1
- Benzoxazinoid biosynthesis: 1, 1
- Biosynthesis of vancomycin group antibiotics: 1, 3
- Tetracycline biosynthesis: 1, 4
- Aflatoxin biosynthesis: 1, 4
- Fatty acid elongation: 1, 1
- Linoleic acid metabolism: 1, 1
- Zeatin biosynthesis: 1, 1
- N-Glycan biosynthesis: 1, 1
- Various types of N-glycan biosynthesis: 1, 1
- Xylene degradation: 1, 1
- Biosynthesis of ansamycins: 1, 1
- Phosphonate and phosphinate metabolism: 1, 1

Biomass reaction BIOMASS_REACTION: glycine + L-tyrosine zwitterion + L-aspartate(1-) + L-lysinium(1+) + L-threonine zwitterion + L-isoleucine zwitterion + L-leucine zwitterion + L-valine zwitterion + L-argininium(1+) + L-asparagine zwitterion + glutamate(1-) + L-glutamine zwitterion + L-proline + L-histidine zwitterion + L-alanine zwitterion + L-serine + L-cysteine zwitterion + L-methionine zwitterion + L-phenylalanine + L-tryptophan zwitterion + AMP + GMP(3-) + CMP + UMP(2-) + dAMP + dGMP(2-) + dCMP(2-) + dTMP + glycogen + ATP => ADP + phosphate + biomass